AGORA2 Helicobacter pylori 8A3: Sulfur metabolism
Organism: Helicobacter pylori 8A3
5 reactions and 7 genes.
Reactions are grouped by the subsystem they have in other AGORA2 strains.

1. S-Alkyl-L-cysteine S-oxide alkyl-sulfenate-lyase
   S-Alkyl-L-cysteine S-oxide ⇌ 2-aminoacrylic acid + Alkyl sulfenate  (cytoplasm)
   Genes: WP_001242794.1

2. thiol-containing-reductant:hydroperoxide oxidoreductase
   2 Aryl thiol + Hydroperoxide ⇌ Water + alcohol + Oxidized thiol-containing reductant (R-S-S-R)  (cytoplasm)
   Genes: WP_000412973.1

3. 2-mercaptoethanesulfonate,acetoacetate:NADP+ oxidoreductase
   Acetoacetate + Coenzyme M + Nicotinamide adenine dinucleotide phosphate ⇌ Carbon dioxide + Nicotinamide adenine dinucleotide phosphate - reduced + 2-(2-Oxopropylthio)ethanesulfonate  (cytoplasm)
   Genes: WP_000564368.1

4. Thioredoxin reductase (EC 1.8.1.9)
   proton + Nicotinamide adenine dinucleotide phosphate - reduced + Oxidized thioredoxin ⇌ Nicotinamide adenine dinucleotide phosphate + Reduced thioredoxin  (cytoplasm)
   Genes: HP8A3_RS00500

5. Thiosulfate thiol sulfurtransferase
   2 Reduced glutathione + thiosulfate(2-) ⇌ Oxidized glutathione + Hydrogen sulfide + Sulfite  (cytoplasm)
   Genes: WP_001147593.1 or HP8A3_RS04115 or HP8A3_RS06595

Genes: WP_001242794.1, WP_000412973.1, WP_000564368.1, HP8A3_RS00500, WP_001147593.1, HP8A3_RS04115, HP8A3_RS06595